One subsystem of Escherichia coli str. K-12 substr. MG1655 merged with RP_model_1_1 (brsynth/rptools), a genome-scale metabolic model of Escherichia coli K-12: 11 reactions and 12 genes.
The model file names no subsystems; reactions are grouped by the subsystem or pathway that their identifiers have in BiGG, VMH, KEGG or MetaCyc, so a group may be only a fragment of its pathway.

- 1-pyrroline-5-carboxylate + 2 H2O + NAD(+) -> H(+) + NADH + L-glutamate in the cytoplasm. R65B6F499 (EC 1.5.1.12), encoded by PUTA_ECOLI.
- H(+) + L-arginine -> CO2 + agmatine in the cytoplasm. R99B31807 (EC 4.1.1.19), encoded by ADIA_ECOLI.
- H2O + agmatine -> urea + putrescine in the cytoplasm. R4938DB0B (EC 3.5.3.11), encoded by SPEB_ECOLI.
- putrescine + 2-oxoglutarate -> 4-aminobutanal + L-glutamate in the cytoplasm. RCAF4B249 (EC 2.6.1.29, 2.6.1.82), encoded by PAT_ECOLI.
- H(+) + L-ornithine -> putrescine + CO2 in the cytoplasm. RA760988D (EC 4.1.1.17), encoded by DCOR_ECOLI or DCOS_ECOLI.
- H(+) + L-arginine -> CO2 + agmatine in the periplasmic space. RBD7AEB7B (EC 4.1.1.19), encoded by SPEA_ECOLI.
- L-arginine + succinyl-CoA -> H(+) + CoA + N(2)-(3-carboxylatopropionyl)-L-arginine(1-) in the cytoplasm. RDD32633E (EC 2.3.1.109), encoded by ASTA_ECOLI.
- 2 H(+) + N(2)-(3-carboxylatopropionyl)-L-arginine(1-) + 2 H2O -> N(2)-succinyl-L-ornithinate(1-) + CO2 + 2 NH4(+) in the cytoplasm. R1D836B93 (EC 3.5.3.23), encoded by ASTB_ECOLI.
- N(2)-succinyl-L-ornithinate(1-) + 2-oxoglutarate -> N-succinyl-L-glutamic 5-semialdehyde(2-) + L-glutamate in the cytoplasm. RB84E9B93 (EC 2.6.1.81), encoded by ASTC_ECOLI.
- N-succinyl-L-glutamic 5-semialdehyde(2-) + H2O + NAD(+) -> 2 H(+) + NADH + N-(3-carboxylatopropanoyl)-L-glutamate(3-) in the cytoplasm. REA71AEC6 (EC 1.2.1.71), encoded by ASTD_ECOLI.
- N-(3-carboxylatopropanoyl)-L-glutamate(3-) + H2O -> succinate + L-glutamate in the cytoplasm. R6DF305B9 (EC 3.5.1.96), encoded by ASTE_ECOLI.

Genes: ASTB_ECOLI, SPEB_ECOLI, PUTA_ECOLI, ASTE_ECOLI, ADIA_ECOLI, DCOR_ECOLI, DCOS_ECOLI, ASTC_ECOLI, SPEA_ECOLI, PAT_ECOLI, ASTA_ECOLI, ASTD_ECOLI

Subsystem: seed:Arginine and Ornithine Degradation/Arginine to Glutamate